Glycerolipid metabolism in an organism or community that the file does not name
Subsystem of Azorhizobium_SEED_model (AzizBenA/iABA974_SoF1_GEM), a genome-scale metabolic model of an organism or community that the file does not name. It holds 4 reactions and 20 genes.
The model file names no subsystems; reactions are grouped by the subsystem or pathway that their identifiers have in BiGG, VMH, KEGG or MetaCyc, so a group may be only a fragment of its pathway.

reaction | equation | compartment | EC | gene rule | PMID
glycerol NAD plus 2 oxidoreductase | NAD + Glycerol <=> NADH + H+ + Glycerone | cytosol_0 | 1.1.1.6 | fig|6666666.1103130.peg.582 or fig|6666666.1103130.peg.582 | -
ATP:glycerol 3-phosphotransferase | ATP + Glycerol <=> ADP + H+ + Glycerol-3-phosphate | cytosol_0 | 2.7.1.30 | fig|6666666.1103130.peg.1667 | -
Glycerol:NAD+ oxidoreductase | NAD + Glycerol <=> NADH + H+ + D-Glyceraldehyde | cytosol_0 | 1.1.1.-, 1.1.1.1, 1.1.1.21 | fig|6666666.1103130.peg.383 or fig|6666666.1103130.peg.4090 or fig|6666666.1103130.peg.71 or fig|6666666.1103130.peg.4051 or fig|6666666.1103130.peg.1998 or fig|6666666.1103130.peg.2196 or fig|6666666.1103130.peg.169 or fig|6666666.1103130.peg.3333 or fig|6666666.1103130.peg.2124 or fig|6666666.1103130.peg.4298 | -
D-Glyceraldehyde:NAD+ oxidoreductase | H2O + NAD + D-Glyceraldehyde => NADH + 2 H+ + Glycerate | cytosol_0 | 1.2.1.3 | fig|6666666.1103130.peg.1801 or fig|6666666.1103130.peg.3583 or fig|6666666.1103130.peg.471 or fig|6666666.1103130.peg.3445 or fig|6666666.1103130.peg.4295 or fig|6666666.1103130.peg.3430 or fig|6666666.1103130.peg.2115 or fig|6666666.1103130.peg.2037 | -